cerevisiaeMod1 (notblank/Sacaromises-B-and-C): Threonine and Lysine Metabolism
Organism: Saccharomyces cerevisiae S288C
19 reactions and 14 genes.
The model file names no subsystems; reactions are grouped by the subsystem or pathway that their identifiers have in BiGG, VMH, KEGG or MetaCyc, so a group may be only a fragment of its pathway.

- L 2 Aminoadipate + ATP + H+ + NADPH -> L 2 Aminoadipate 6 semialdehyde + AMP + NADP+ + Diphosphate in the cytosol. L aminoadipate semialdehyde dehydrogenase  NADPH (EC 1.2.1.95, 1.2.1.), encoded by LYS2 and LYS5.
- L 2 Aminoadipate 6 semialdehyde + L-Glutamate + H+ + NADPH <-> H2O + NADP+ + L Saccharopine in the cytosol. Saccharopine dehydrogenase  NADP  L glutamate forming (EC 1.5.1.10, 1.5.1.9), encoded by LYS9.
- H2O + NAD+ + L Saccharopine <-> 2-Oxoglutarate + H+ + L-Lysine + NADH in the cytosol. Saccharopine dehydrogenase  NAD  L lysine forming (EC 1.5.1.7), encoded by LYS1.
- L 2 Aminoadipate + ATP + H+ + NADH -> L 2 Aminoadipate 6 semialdehyde + AMP + NAD+ + Diphosphate in the cytosol. L aminoadipate semialdehyde dehydrogenase  NADH (EC 1.2.1.31), encoded by LYS2 and LYS5.
- L-Aspartate + ATP -> 4-Phospho-L-aspartate + ADP in the cytosol. Aspartate kinase (EC 2.7.2.4), encoded by HOM3.
- 4-Phospho-L-aspartate + H+ + NADPH -> L-Aspartate 4-semialdehyde + NADP+ + Phosphate in the cytosol. Aspartate-semialdehyde dehydrogenase (EC 1.2.1.11), encoded by HOM2.
- L-Aspartate 4-semialdehyde + H+ + NADPH -> L-Homoserine + NADP+ in the cytosol. Homoserine dehydrogenase (NADPH) (EC 1.1.1.3), encoded by HOM6.
- ATP + L-Homoserine -> ADP + H+ + O-Phospho-L-homoserine in the cytosol. Homoserine kinase (EC 2.7.1.39), encoded by THR1.
- H2O + O-Phospho-L-homoserine -> Phosphate + L-Threonine in the cytosol. Threonine synthase (EC 4.2.3.1), encoded by THR4.
- L-Threonine -> Acetaldehyde + Glycine in the cytosol. Threonine aldolase (EC 4.1.2.48, 4.1.2.5), encoded by GLY1.
- L-Allo-threonine + NADP+ <-> L-2-Amino-3-oxobutanoate + H+ + NADPH in the cytosol. L-allo-threonine dehydrogenase (EC 1.1.1.381), encoded by ORA1.
- L-2-Amino-3-oxobutanoate + H+ -> Aminoacetone + CO2 in the cytosol. L-2-amino-3-oxobutanoate decarboxylation (spontaneous) (EC 1.1.1.381), no gene assigned.
- 2 Hydroxybutane 1 2 4 tricarboxylate <-> But 1 ene 1 2 4 tricarboxylate + H2O in the mitochondria. 2 methylcitrate dehydratase  mitochondrial, no gene assigned.
- But 1 ene 1 2 4 tricarboxylate + H2O <-> Homoisocitrate in the mitochondria. Homoacontinate hydratase  mitochondrial (EC 4.2.1.114, 4.2.1.36), encoded by LYS4.
- Homoisocitrate + NAD+ <-> H+ + NADH + Oxaloglutarate in the mitochondria. Homoisocitrate dehydrogenase (EC 1.1.1.155, 1.1.1.286, 1.1.1.87), encoded by LYS12.
- H+ + Oxaloglutarate <-> 2 Oxoadipate + CO2 in the mitochondria. Non enzymatic reaction (EC 1.1.1.286, 1.1.1.87), no gene assigned.
- L-Allo-threonine -> Acetaldehyde + Glycine in the cytosol. L-allo-Threonine Aldolase, encoded by GLY1.
- L-Threonine -> 2-Oxobutanoate + Ammonium in the mitochondria. L threonine deaminase  mitochondrial (EC 4.3.1.19), encoded by ILV1.
- 2-Oxobutanoate + CoA + NAD+ -> CO2 + NADH + Propanoyl-CoA in the mitochondria. 2 Oxobutanoate dehydrogenase, no gene assigned.

Genes: LYS2, LYS5, HOM2, HOM3, ORA1, LYS4, LYS12, HOM6, THR1, LYS9, LYS1, GLY1, ILV1, THR4